Gut microbiome atlas model msp_0396: Thiamine metabolism
Organism: Adlercreutzia equolifaciens (metagenomic species pangenome msp_0396)
9 reactions.
The model file names no subsystems; reactions are grouped by the subsystem or pathway that their identifiers have in BiGG, VMH, KEGG or MetaCyc, so a group may be only a fragment of its pathway.

- ATP + Toxopyrimidine -> ADP + 4-Amino-5-phosphomethyl-2-methylpyrimidine in the cytosol. ATP:4-amino-5-hydroxymethyl-2-methylpyrimidine 5-phosphotransferase (EC 2.7.1.49), no gene assigned.
- ATP + 4-Amino-5-phosphomethyl-2-methylpyrimidine <-> ADP + 4-Amino-2-methyl-5-diphosphomethylpyrimidine in the cytosol. ATP:4-amino-2-methyl-5-phosphomethylpyrimidine phosphotransferase (EC 2.7.4.7), no gene assigned.
- H+ + 4-Methyl-5--2-phosphoethyl-thiazole + 4-Amino-2-methyl-5-diphosphomethylpyrimidine <-> PPi + Thiamine phosphate in the cytosol. 2-Methyl-4-amino-5-hydroxymethylpyrimidine-diphosphate:4-methyl-5- (EC 2.5.1.3), no gene assigned.
- H2O + Thiamine phosphate -> Phosphate + H+ + Thiamin in the cytosol. thiamin phosphatase, extracellular (EC 3.1.3.-, 3.1.3.2), no gene assigned.
- ATP + Thiamin -> AMP + TPP in the cytosol. ATP:thiamin pyrophosphotransferase (EC 2.7.6.2), no gene assigned.
- ATP + TPP <-> ADP + Thiamin triphosphate in the cytosol. ATP:thiamin pyrophosphotransferase (EC 2.7.4.15, 2.7.6.2), no gene assigned.
- ATP + 4-Methyl-5--2-hydroxyethyl-thiazole -> ADP + 4-Methyl-5--2-phosphoethyl-thiazole in the cytosol. ATP:4-methyl-5-(2-hydroxyethyl)-thiazole 2-phosphotransferase (EC 2.7.1.50), no gene assigned.
- Pyruvate + H+ + Glyceraldehyde3-phosphate -> CO2 + 1-deoxy-D-xylulose5-phosphate in the cytosol. 1-Deoxy-D-xylulose-5-phosphate pyruvate-lyase (carboxylating) (EC 2.2.1.7), no gene assigned.
- L-Cysteine + C15811 <-> L-Alanine + C15812 in the cytosol. L-cysteine:[ThiI] sulfurtransferase (EC 2.8.1.7), no gene assigned.